Organism: Homo sapiens
Category: Metabolite Pathway / Metabolic

## Summary
A triglyceride (TG, triacylglycerol, TAG, or triacylglyceride) is an ester derived from glycerol and three fatty acids. Triglycerides are the main constituents of body fat in humans and other animals, as well as vegetable fat. They are also present in the blood to enable the bidirectional transference of adipose fat and blood glucose from the liver, and are a major component of human skin oils. (Wikipedia) De novo biosynthesis of triglycerides is also known as the phosphatidic acid pathway, and it is mainly associated with the liver and adipose tissue. All membrane-localized enzymes are coloured dark green in the image. First, dihydroxyacetone phosphate (or glycerone phosphate) from glycolysis is used by the cytosolic enzyme glycerol-3-phosphate dehydrogenase [NAD(+)] to synthesize sn-glycerol 3-phosphate. Second, the mitochondrial outer membrane enzyme glycerol-3-phosphate acyltransferase esterifies an acyl-group to the sn-1 position of sn-glycerol 3-phosphate to form 1-acyl-sn-glycerol 3-phosphate (lysophosphatidic acid or LPA). The next three steps are localized to the endoplasmic reticulum membrane. The enzyme 1-acyl-sn-glycerol-3-phosphate acyltransferase converts LPA into phosphatidic acid (1,2-diacyl-sn-glycerol 3-phosphate) by esterifying an acyl-group to the sn-2 position of the glycerol backbone. Next, magnesium-dependent phosphatidate phosphatase catalyzes the conversion of phosphatidic acid into diacylglycerol. Last, the enzyme diacylglycerol O-acyltransferase synthesizes triacylglycerol from diacylglycerol and a fatty acyl-CoA.

## Proteins
Glycerol-3-phosphate acyltransferase 1, mitochondrial (GPAM, Q9HCL2); Glycerol-3-phosphate dehydrogenase [NAD(+)], cytoplasmic (GPD1, P21695); 1-acyl-sn-glycerol-3-phosphate acyltransferase alpha (AGPAT1, Q99943); Diacylglycerol O-acyltransferase 1 (DGAT1, O75907); Phosphatidate phosphatase LPIN1 (LPIN1, Q14693)

## Metabolites
Coenzyme A; DG(i-20:0/13:0/0:0); Dihydroxyacetone phosphate; Glycerol 3-phosphate; Hydrogen Ion; Isoeicosanoyl-CoA; LPA(i-20:0/0:0); NAD; NADH; PA(i-20:0/13:0); Phosphate; TG(i-20:0/13:0/14:0); Tetradecanoyl-CoA; Tridecanoyl-CoA; Water

## Reactions
1. NADH + Dihydroxyacetone phosphate + Hydrogen Ion => NAD + Glycerol 3-phosphate; enzyme: Glycerol-3-phosphate dehydrogenase [NAD(+)], cytoplasmic (GPD1)
2. Isoeicosanoyl-CoA + Glycerol 3-phosphate => Coenzyme A + LPA(i-20:0/0:0); enzyme: Glycerol-3-phosphate acyltransferase 1, mitochondrial (GPAM)
3. LPA(i-20:0/0:0) + Tridecanoyl-CoA => Coenzyme A + PA(i-20:0/13:0); enzyme: 1-acyl-sn-glycerol-3-phosphate acyltransferase alpha (AGPAT1)
4. Water + PA(i-20:0/13:0) => DG(i-20:0/13:0/0:0) + Phosphate; enzyme: Phosphatidate phosphatase LPIN1 (LPIN1)
5. DG(i-20:0/13:0/0:0) + Tetradecanoyl-CoA => Coenzyme A + TG(i-20:0/13:0/14:0); enzyme: Diacylglycerol O-acyltransferase 1 (DGAT1)

## Linked pathways
Glycolysis via Dihydroxyacetone phosphate

## References
PMID 18238778, PMID 21873652, PMID 16214399, PMID 8944226, PMID 24549054, PMID 7772607, PMID 14702039, PMID 17974005

Pathway: De Novo Triacylglycerol Biosynthesis TG(i-20:0/13:0/14:0) (SMP0039898, PW040802)